Threonine and Lysine Metabolism in an organism or community that the file does not name
Subsystem of SRR9205875.asm1 (Gibbons-Lab/2021_microbiome_course_data), a genome-scale metabolic model of an organism or community that the file does not name. It holds 16 reactions and 24 genes.
The model file names no subsystems; reactions are grouped by the subsystem or pathway that their identifiers have in BiGG, VMH, KEGG or MetaCyc, so a group may be only a fragment of its pathway.

1. Aminopropanol dehydrogenase reversible, EC 1.1.1.75, 2.3.1.37
   Aminoacetone + H+ + Nicotinamide adenine dinucleotide - reduced <=> 1-Aminopropan-2-ol + Nicotinamide adenine dinucleotide  (cytosol)

2. Aspartate kinase, EC 2.7.2.4
   L-Aspartate + ATP <=> 4-Phospho-L-aspartate + ADP  (cytosol)
   Genes: k141_1279_37 or k141_312_1 or k141_523_48 or k141_690_16

3. Aspartate-semialdehyde dehydrogenase, EC 1.2.1.11
   L-Aspartate 4-semialdehyde + Nicotinamide adenine dinucleotide phosphate + Phosphate <=> 4-Phospho-L-aspartate + H+ + Nicotinamide adenine dinucleotide phosphate - reduced  (cytosol)
   Genes: k141_1108_2 or k141_386_116

4. L-allo-threonine dehydrogenase, EC 1.1.1.381
   L-Allo-threonine + Nicotinamide adenine dinucleotide phosphate <=> L-2-Amino-3-oxobutanoate + H+ + Nicotinamide adenine dinucleotide phosphate - reduced  (cytosol)
   Genes: k141_877_38

5. Homoserine dehydrogenase (NADPH), EC 1.1.1.3
   L-Homoserine + Nicotinamide adenine dinucleotide phosphate <=> L-Aspartate 4-semialdehyde + H+ + Nicotinamide adenine dinucleotide phosphate - reduced  (cytosol)
   Genes: k141_1279_37 or k141_312_1

6. Dihydrodipicolinate synthase
   L-Aspartate 4-semialdehyde + Pyruvate => 2,3-Dihydrodipicolinate + 2 H2O + H+  (cytosol)
   Genes: k141_1390_2

7. Dihydrodipicolinate reductase (NADPH), EC 1.3.1.26
   2,3-Dihydrodipicolinate + H+ + Nicotinamide adenine dinucleotide phosphate - reduced => Nicotinamide adenine dinucleotide phosphate + 2,3,4,5-Tetrahydrodipicolinate  (cytosol)
   Genes: k141_1278_10

8. Tetrahydrodipicolinate succinylase, EC 2.3.1.117
   H2O + Succinyl-CoA + 2,3,4,5-Tetrahydrodipicolinate => Coenzyme A + N-Succinyl-2-L-amino-6-oxoheptanedioate  (cytosol)
   Genes: k141_1576_8

9. Succinyldiaminopimelate transaminase, EC 2.6.1.17
   2-Oxoglutarate + N-Succinyl-LL-2,6-diaminoheptanedioate <=> L-Glutamate + N-Succinyl-2-L-amino-6-oxoheptanedioate  (cytosol)
   Genes: k141_1276_6 or k141_150_2 or k141_523_7 or k141_648_27 or k141_978_9

10. Succinyl-diaminopimelate desuccinylase, EC 3.5.1.18
   H2O + N-Succinyl-LL-2,6-diaminoheptanedioate => LL-2,6-Diaminoheptanedioate + Succinate  (cytosol)
   Genes: k141_1549_35 or k141_208_1

11. Diaminopimelate epimerase, EC 5.1.1.7
   LL-2,6-Diaminoheptanedioate <=> Meso-2,6-Diaminoheptanedioate  (cytosol)
   Genes: k141_1337_50

12. Diaminopimelate decarboxylase, EC 4.1.1.20
   Meso-2,6-Diaminoheptanedioate + H+ => CO2 + L-Lysine  (cytosol)
   Genes: k141_690_15

13. Lysine decarboxylase, EC 4.1.1.18
   H+ + L-Lysine => 1,5-Diaminopentane + CO2  (cytosol)
   Genes: k141_973_1

14. L-allo-Threonine Aldolase
   L-Allo-threonine => Acetaldehyde + Glycine  (cytosol)
   Genes: k141_1253_25 or k141_1542_22

15. Threonine synthase, EC 4.2.3.1
   H2O + O-Phospho-L-homoserine => Phosphate + L-Threonine  (cytosol)
   Genes: k141_1279_39

16. Threonine aldolase, EC 4.1.2.48, 4.1.2.5
   L-Threonine => Acetaldehyde + Glycine  (cytosol)
   Genes: k141_1253_25 or k141_1455_64 or k141_1542_22

Genes: k141_1108_2, k141_386_116, k141_1279_37, k141_312_1, k141_523_48, k141_690_16, k141_877_38, k141_690_15, k141_1337_50, k141_1278_10, k141_1390_2, k141_973_1, k141_1549_35, k141_208_1, k141_1276_6, k141_150_2, k141_523_7, k141_648_27, k141_978_9, k141_1576_8, k141_1253_25, k141_1455_64, k141_1542_22, k141_1279_39